Thiamine metabolism in Roseburia inulinivorans
Subsystem of Roseburia_inulinivorans (ChildrenGutMicrobialGEMs), a genome-scale metabolic model of Roseburia inulinivorans. It holds 7 reactions.

- H+ + Glyceraldehyde3-phosphate + Pyruvate -> 1-deoxy-D-xylulose5-phosphate + CO2 in the cytosol. 1-Deoxy-D-xylulose-5-phosphate pyruvate-lyase (carboxylating) (EC 2.2.1.7), no gene assigned. KEGG R05636.
- ATP + Toxopyrimidine <-> ADP + 4-Amino-5-phosphomethyl-2-methylpyrimidine in the cytosol. ATP:4-amino-5-hydroxymethyl-2-methylpyrimidine 5-phosphotransferase (EC 2.7.1.49), no gene assigned. KEGG R03471.
- ATP + 4-Amino-5-phosphomethyl-2-methylpyrimidine <-> ADP + 4-Amino-2-methyl-5-diphosphomethylpyrimidine in the cytosol. ATP:4-amino-2-methyl-5-phosphomethylpyrimidine phosphotransferase (EC 2.7.4.7), no gene assigned. KEGG R04509.
- H+ + 4-Methyl-5--2-phosphoethyl-thiazole + 4-Amino-2-methyl-5-diphosphomethylpyrimidine <-> PPi + Thiamine phosphate in the cytosol. 2-Methyl-4-amino-5-hydroxymethylpyrimidine-diphosphate:4-methyl-5- (EC 2.5.1.3), no gene assigned. KEGG R03223.
- ATP + Thiamine phosphate <-> ADP + TPP in the cytosol. ATP:thiamin-phosphate phosphotransferase (EC 2.7.4.16), no gene assigned. KEGG R00617.
- ATP + Thiamin <-> AMP + TPP in the cytosol. ATP:thiamin pyrophosphotransferase (EC 2.7.6.2), no gene assigned. KEGG R00619.
- ATP + 4-Methyl-5--2-hydroxyethyl-thiazole <-> ADP + 4-Methyl-5--2-phosphoethyl-thiazole in the cytosol. ATP:4-methyl-5-(2-hydroxyethyl)-thiazole 2-phosphotransferase (EC 2.7.1.50), no gene assigned. KEGG R04448.